A KEGG organism pathway
Organism: Mycoplasmopsis bovis HB0801 (Prokaryotes > Bacteria > Mycoplasmatota > Mycoplasmopsis)
Genes are placed on KEGG's reference pathway by orthology. The organism may not use every step.

Genes:
* Mbov_16S1: 16S ribosomal RNA [K01977]
* Mbov_16S2: 16S ribosomal RNA [K01977]
* Mbov_23S1: 23S ribosomal RNA [K01980]
* Mbov_23S2: 23S ribosomal RNA [K01980]
* Mbov_5S1: 5S ribosomal RNA [K01985]
* Mbov_5S2: 5S ribosomal RNA [K01985]
* rpsB (Mbov_0294): 30S ribosomal protein [K02967]
* Mbov_0623: 30S ribosomal protein [K02982]
* Mbov_0644: 30S ribosomal protein [K02986]
* Mbov_0612: 30S ribosomal protein [K02988]
* Mbov_0314: 30S ribosomal protein [K02990]
* Mbov_0677: 30S ribosomal protein [K02992]
* Mbov_0615: 30S ribosomal protein [K02994]
* Mbov_0530: 30S ribosomal protein [K02996]
* Mbov_0630: 30S ribosomal protein [K02946]
* Mbov_0598: 30S ribosomal protein [K02948]
* Mbov_0678: 30S ribosomal protein [K02950]
* Mbov_0599: 30S ribosomal protein [K02952]
* Mbov_0616: 30S ribosomal protein [K02954]
* Mbov_0269: 30S ribosomal protein [K02956]
* rpsP (Mbov_0710): ribosomal protein small subunit S16 [K02959]
* Mbov_0620: 30S ribosomal protein [K02961]
* Mbov_0316: 30S ribosomal protein [K02963]
* Mbov_0625: 30S ribosomal protein [K02965]
* Mbov_0214: 30S ribosomal protein [K02968]
* Mbov_0089: 50S ribosomal protein [K02863]
* Mbov_0626: 50S ribosomal protein [K02886]
* Mbov_0629: 50S ribosomal protein [K02906]
* Mbov_0628: 50S ribosomal protein [K02926]
* Mbov_0617: 50S ribosomal protein [K02931]
* Mbov_0614: 50S ribosomal protein [K02933]
* Mbov_0277: 50S ribosomal protein [K02939]
* Mbov_0698: 50S ribosomal protein [K02864]
* Mbov_0088: 50S ribosomal protein [K02867]
* Mbov_0697: 50S ribosomal protein [K02935]
* Mbov_0529: 50S ribosomal protein [K02871]
* Mbov_0619: 50S ribosomal protein [K02874]
* Mbov_0611: 50S ribosomal protein [K02876]
* Mbov_0622: 50S ribosomal protein [K02878]
* Mbov_0596: 50S ribosomal protein [K02879]
* Mbov_0613: 50S ribosomal protein [K02881]
* Mbov_0712: 50S ribosomal protein [K02884]
* Mbov_0551: 50S ribosomal protein [K02887]
* Mbov_0638: 50S ribosomal protein [K02888]
* Mbov_0624: 50S ribosomal protein [K02890]
* Mbov_0627: 50S ribosomal protein [K02892]
* Mbov_0618: 50S ribosomal protein [K02895]
* Mbov_0637: 50S ribosomal protein [K02899]
* Mbov_0108: 50S ribosomal protein [K02902]
* Mbov_0621: 50S ribosomal protein [K02904]
* Mbov_0643: 50S ribosomal protein [K02909]
* Mbov_0139: 50S ribosomal protein [K02911]
* Mbov_0046: 50S ribosomal protein [K02913]
* Mbov_0220: 50S ribosomal protein [K02913]
* Mbov_0065: 50S ribosomal protein [K02914]
* Mbov_0550: 50S ribosomal protein [K02916]
* Mbov_0600: Ribosomal protein [K02919]

This pathway is Ribosome - Mycoplasmopsis bovis HB0801.
KEGG pathway mbi03010
Class: Genetic Information Processing > Translation
